Rectum.out.p_ctg.gfa.seq.fa.len.linear.fa.bin.313 (ParkinsonLab/ChickenGIT_modeling): UTP and CTP dephosphorylation I
Organism: an organism or community that the file does not name
3 reactions and 6 genes.

1. ATP phosphohydrolase (protein-secreting) (rxn00062_c0), EC 7.1.2.2, 3.6.3.14
   H2O + ATP -> ADP + Phosphate + H+  (cytosol)
   Genes: (Rectum_out_p_ctg_gfa_seq_fa_len_linear_f_612636_614135 and Rectum_out_p_ctg_gfa_seq_fa_len_linear_f_615017_616399) or Rectum_out_p_ctg_gfa_seq_fa_len_linear_f_1537071_1535662 or Rectum_out_p_ctg_gfa_seq_fa_len_linear_f_178194_177514 or Rectum_out_p_ctg_gfa_seq_fa_len_linear_f_369933_368848

2. UTP:ammonia ligase(ADP-forming) (rxn00410_c0), EC 6.3.4.2
   ATP + NH3 + UTP -> ADP + Phosphate + 2 H+ + CTP  (cytosol)
   Genes: Rectum_out_p_ctg_gfa_seq_fa_len_linear_f_116467_118056

3. UTP:L-glutamine amido-ligase (ADP-forming) (rxn00412_c0), EC 6.3.4.2
   H2O + ATP + UTP + L-Glutamine -> ADP + Phosphate + 2 H+ + L-Glutamate + CTP  (cytosol)
   Genes: Rectum_out_p_ctg_gfa_seq_fa_len_linear_f_116467_118056